A KEGG organism pathway
Organism: Asticcacaulis sp. MM231 (Prokaryotes > Bacteria > Alphaproteobacteria > Asticcacaulis)
Projected from a reference pathway through KEGG orthologs, so not all of it need apply to this organism.
Only part of this genome's gene assignments is listed here.

Reaction sequence 1:
1. 2-Oxoglutarate + Enzyme N6-(lipoyl)lysine => [Dihydrolipoyllysine-residue succinyltransferase] S-succinyldihydrolipoyllysine. 2-Oxoglutarate + Thiamin diphosphate <=> 3-Carboxy-1-hydroxypropyl-ThPP + CO2 (R00621, EC 1.2.4.2). Catalysed by 2-oxoglutarate dehydrogenase E1 component: sucA (MMA231_00035). Then: 3-Carboxy-1-hydroxypropyl-ThPP + Enzyme N6-(lipoyl)lysine <=> [Dihydrolipoyllysine-residue succinyltransferase] S-succinyldihydrolipoyllysine + Thiamin diphosphate (R03316, EC 1.2.4.2). Catalysed by 2-oxoglutarate dehydrogenase E1 component: sucA. Alternatively: 2-Oxoglutarate + Enzyme N6-(lipoyl)lysine <=> [Dihydrolipoyllysine-residue succinyltransferase] S-succinyldihydrolipoyllysine + CO2 (R01700, EC 1.2.4.2). Catalysed by 2-oxoglutarate dehydrogenase E1 component: sucA.
2. [Dihydrolipoyllysine-residue succinyltransferase] S-succinyldihydrolipoyllysine <=> Succinyl-CoA + Enzyme N6-(dihydrolipoyl)lysine. Succinyl-CoA + Enzyme N6-(dihydrolipoyl)lysine <=> CoA + [Dihydrolipoyllysine-residue succinyltransferase] S-succinyldihydrolipoyllysine (R02570, EC 2.3.1.61). Catalysed by 2-oxoglutarate dehydrogenase E2 component (dihydrolipoamide succinyltransferase): MMA231_00036.
3. Enzyme N6-(dihydrolipoyl)lysine <=> Enzyme N6-(lipoyl)lysine. Enzyme N6-(dihydrolipoyl)lysine + NAD+ <=> Enzyme N6-(lipoyl)lysine + NADH + H+ (R07618, EC 1.8.1.4). Catalysed by dihydrolipoyl dehydrogenase: lpd3_2 (MMA231_01950).
4. Succinyl-CoA <=> Succinate. ATP + Succinate + CoA <=> ADP + Orthophosphate + Succinyl-CoA (R00405, EC 6.2.1.5). Catalysed by succinyl-CoA synthetase alpha subunit: sucD (MMA231_00034); succinyl-CoA synthetase beta subunit: sucC (MMA231_00033).
5. Succinate <=> Fumarate. Quinone + Succinate <=> Hydroquinone + Fumarate (R02164, EC 1.3.5.1). Catalysed by succinate dehydrogenase flavoprotein subunit: sdhA (MMA231_00294); succinate dehydrogenase iron-sulfur subunit: sdhB (MMA231_00295).
6. Fumarate <=> (S)-Malate. (S)-Malate <=> Fumarate + H2O (R01082, EC 4.2.1.2). Catalysed by fumarate hydratase, class II: fumC (MMA231_03027).
7. (S)-Malate <=> Oxaloacetate. (S)-Malate + NAD+ <=> Oxaloacetate + NADH + H+ (R00342, EC 1.1.1.37). Catalysed by malate dehydrogenase: mdh (MMA231_00016).

Reaction sequence 2:
1. Oxaloacetate + Acetyl-CoA <=> Citrate. Citrate + CoA <=> Acetyl-CoA + H2O + Oxaloacetate (R00351, EC 2.3.3.1, 2.3.3.5). Catalysed by citrate synthase: MMA231_00316; 2-methylcitrate synthase: prpC (MMA231_01192).
2. Citrate <=> Isocitrate. Citrate <=> cis-Aconitate + H2O (R01325, EC 4.2.1.3). Catalysed by aconitate hydratase A / 2-methylisocitrate dehydratase: acnA (MMA231_00476). Then: Isocitrate <=> cis-Aconitate + H2O (R01900, EC 4.2.1.3). Catalysed by aconitate hydratase A / 2-methylisocitrate dehydratase: acnA. Alternatively: Citrate <=> Isocitrate (R01324, EC 4.2.1.3). Catalysed by aconitate hydratase A / 2-methylisocitrate dehydratase: acnA.
3. Isocitrate => 2-Oxoglutarate. Isocitrate + NADP+ <=> Oxalosuccinate + NADPH + H+ (R01899, EC 1.1.1.42). Catalysed by isocitrate dehydrogenase: icd (MMA231_02858). Then: Oxalosuccinate <=> 2-Oxoglutarate + CO2 (R00268, EC 1.1.1.42). Catalysed by isocitrate dehydrogenase: icd. Alternatively: Isocitrate + NADP+ <=> 2-Oxoglutarate + CO2 + NADPH + H+ (R00267, EC 1.1.1.42). Catalysed by isocitrate dehydrogenase: icd.

Reaction sequence 3:
1. Pyruvate + Thiamin diphosphate => 2-(alpha-Hydroxyethyl)thiamine diphosphate. Pyruvate + Thiamin diphosphate <=> 2-(alpha-Hydroxyethyl)thiamine diphosphate + CO2 (R00014, EC 1.2.4.1). Catalysed by pyruvate dehydrogenase E1 component subunit alpha: acoA (MMA231_01953); pyruvate dehydrogenase E1 component subunit beta: dxs_1 (MMA231_01952).
2. 2-(alpha-Hydroxyethyl)thiamine diphosphate + Enzyme N6-(lipoyl)lysine <=> [Dihydrolipoyllysine-residue acetyltransferase] S-acetyldihydrolipoyllysine + Thiamin diphosphate (R03270, EC 1.2.4.1). Catalysed by pyruvate dehydrogenase E1 component subunit alpha: acoA; pyruvate dehydrogenase E1 component subunit beta: dxs_1.
3. [Dihydrolipoyllysine-residue acetyltransferase] S-acetyldihydrolipoyllysine <=> Acetyl-CoA + Enzyme N6-(dihydrolipoyl)lysine. Acetyl-CoA + Enzyme N6-(dihydrolipoyl)lysine <=> CoA + [Dihydrolipoyllysine-residue acetyltransferase] S-acetyldihydrolipoyllysine (R02569, EC 2.3.1.12). Catalysed by pyruvate dehydrogenase E2 component (dihydrolipoyllysine-residue acetyltransferase): pdhC (MMA231_01951).
Alternative to steps 1-3: Pyruvate => Acetyl-CoA. Pyruvate + CoA + NAD+ <=> Acetyl-CoA + CO2 + NADH + H+ (R00209, EC 1.2.1.104). Catalysed by pyruvate dehydrogenase E1 component subunit alpha: acoA; pyruvate dehydrogenase E1 component subunit beta: dxs_1; dihydrolipoyl dehydrogenase: lpd3_2; pyruvate dehydrogenase E2 component (dihydrolipoyllysine-residue acetyltransferase): pdhC.
4. Enzyme N6-(dihydrolipoyl)lysine <=> Enzyme N6-(lipoyl)lysine. Reaction R07618 (lpd3_2), as in step 3 of reaction sequence 1.

Name of this pathway: Citrate cycle (TCA cycle) - Asticcacaulis sp. MM231
KEGG pathway astm00020
Class: Metabolism > Carbohydrate metabolism

Modules complete in this genome:
Citrate cycle, first carbon oxidation, oxaloacetate => 2-oxoglutarate (M00010)
Citrate cycle, second carbon oxidation, 2-oxoglutarate => oxaloacetate (M00011)
Pyruvate oxidation, pyruvate => acetyl-CoA (M00307)
Methylcitrate cycle (M00982)
